Pathway: Tyrosine metabolism - Clostridium sp. SY8519
KEGG pathway cls00350
Organism: Clostridium sp. SY8519 (Prokaryotes > Bacteria > Clostridia > Clostridium)
Projected from a reference pathway through KEGG orthologs, so not all of it need apply to this organism.
Class: Metabolism > Amino acid metabolism

Reactions:
L-Tyrosine <=> 3-(4-Hydroxyphenyl)pyruvate. L-Tyrosine + 2-Oxoglutarate <=> 3-(4-Hydroxyphenyl)pyruvate + L-Glutamate (R00734, EC 2.6.1.1, 2.6.1.9). Catalysed by aspartate aminotransferase: AvtA (CXIVA_19770); histidinol-phosphate aminotransferase: CXIVA_16580; aspartate aminotransferase: CXIVA_08910.
4-Hydroxyphenylacetaldehyde => 4-Hydroxyphenylethanol. 4-Hydroxyphenylethanol + NAD+ <=> 4-Hydroxyphenylacetaldehyde + NADH + H+ (R04304, EC 1.1.1.90). Catalysed by aryl-alcohol dehydrogenase: AdhC (CXIVA_04860).
3,4-Dihydroxyphenylethyleneglycol <=> 3,4-Dihydroxymandelaldehyde. 3,4-Dihydroxyphenylethyleneglycol + NAD+ <=> 3,4-Dihydroxymandelaldehyde + NADH + H+ (R04880, EC 1.1.1.1). Catalysed by alcohol dehydrogenase: EutG (CXIVA_06080).

Compounds on the reference map, across all species:
Pyruvate; Succinate; L-Tyrosine; Fumarate; Phenol; Acetoacetate; Succinate semialdehyde; 3,4-Dihydroxy-L-phenylalanine; Tyramine; Hydroquinone; Homogentisate; L-Noradrenaline; 2,5-Dihydroxybenzoate; 4-Hydroxyphenylacetate; L-Adrenaline; 4-Coumarate; Dopaquinone; 4-Maleylacetoacetate; 3,5-Diiodo-L-tyrosine; 4-Fumarylacetoacetate; 3,4-Dihydroxyphenylacetate; 3-(4-Hydroxyphenyl)pyruvate; Maleic acid; L-Dopachrome; Thyroxine; Rosmarinate; Maleylpyruvate; N-Methyltyramine; Triiodothyronine; 3-Fumarylpyruvate; 3-Iodo-L-tyrosine; 2-Oxohept-3-enedioate; 4-Chlorophenylacetate; Dopamine; 4-Hydroxyphenylacetaldehyde; (R)-3-(4-Hydroxyphenyl)lactate; 3,4-Dihydroxyphenylacetaldehyde; 3-(3,4-Dihydroxyphenyl)pyruvate; 5-Carboxy-2-oxohept-3-enedioate; 5,6-Dihydroxyindole-2-carboxylate; 5-Carboxymethyl-2-hydroxymuconate; 3-Amino-3-(4-hydroxyphenyl)propanoate; 2-Hydroxy-5-carboxymethylmuconate semialdehyde; 4-(L-Alanin-3-yl)-2-hydroxy-cis,cis-muconate 6-semialdehyde; 5-(L-Alanin-3-yl)-2-hydroxy-cis,cis-muconate 6-semialdehyde; 4-Hydroxyphenylacetyl-CoA; 2-Hydroxy-3-(4-hydroxyphenyl)propenoate; 3,4-Dihydroxyphenylethyleneglycol; 3,4-Dihydroxymandelaldehyde; 5,6-Dihydroxyindole; Indole-5,6-quinone; 3,4-Dihydroxymandelate; 3-Methoxy-4-hydroxyphenylacetaldehyde; Homovanillate; 3-Methoxy-4-hydroxyphenylglycolaldehyde; 3-Methoxy-4-hydroxymandelate; Gentisate aldehyde; 3-Methoxytyramine; L-Metanephrine; L-Normetanephrine; 3-Hydroxyphenylacetate; 3-Methoxy-4-hydroxyphenylethyleneglycol; 4-Hydroxyphenylacetylglutamic acid; p-Hydroxyphenylacetylglycine; 2-Hydroxyhepta-2,4-dienedioate; 2-Carboxy-2,3-dihydro-5,6-dihydroxyindole; 4-Hydroxyphenylethanol; Salidroside; Stizolobate; Stizolobinate; Hordenine; 2,4-Dihydroxyhept-2-enedioate; 3,4-Dihydroxyphenylpropanoate; Cysteinyldopa; Phaeomelanin; Eumelanin; 5,6-Indolequinone-2-carboxylic acid; (R)-3-(3,4-Dihydroxyphenyl)lactate

Related pathways:
Citrate cycle (TCA cycle); Phenylalanine metabolism; Phenylalanine, tyrosine and tryptophan biosynthesis; Pyruvate metabolism; Butanoate metabolism
